purine deoxyribonucleosides degradation I in an organism or community that the file does not name
Subsystem of Coprosoma_intestinipullorum_corn_gapFilled_adapted (ParkinsonLab/Chicken_microbiome), a genome-scale metabolic model of an organism or community that the file does not name. It holds 3 reactions and 1 gene.

1. Deoxyguanosine:orthophosphate ribosyltransferase, EC 2.4.2.2, 2.4.2.4
   Phosphate + Deoxyguanosine <=> deoxyribose-1-phosphate + Guanine  (cytosol)
   Genes: k141_162_2234_990

2. deoxyuridine:orthophosphate 2-deoxy-D-ribosyltransferase, EC 2.4.2.2, 2.4.2.4
   Phosphate + Deoxyuridine <=> Uracil + deoxyribose-1-phosphate  (cytosol)
   Genes: k141_162_2234_990

3. Deoxyinosine:orthophosphate ribosyltransferase, EC 2.4.2.2, 2.4.2.4
   Phosphate + Deoxyinosine <=> deoxyribose-1-phosphate + HYXN  (cytosol)
   Genes: k141_162_2234_990